Transport, extracellular in an organism or community that the file does not name
Subsystem of bin15_IDBA_re-assembly_contigs.fa_assembly.RAST.mdl (vicru93/Community-scale-metabolic-modelling-in-AD), a genome-scale metabolic model of an organism or community that the file does not name. It holds 10 reactions and 14 genes.
The model file names no subsystems; reactions are grouped by the subsystem or pathway that their identifiers have in BiGG, VMH, KEGG or MetaCyc, so a group may be only a fragment of its pathway.

1. Na+/Proline-L symporter
   L-Proline [extracellular space] + Na+ [extracellular space] ⇌ L-Proline [cytosol] + Na+ [cytosol]
   Genes: bin15_IDBA_re-assembly_contigs.fa_assembly.RAST.CDS.936 and bin15_IDBA_re-assembly_contigs.fa_assembly.RAST.CDS.936_mRNA

2. Thiamine transporter
   H+ [extracellular space] + Thiamin [extracellular space] ⇌ H+ [cytosol] + Thiamin [cytosol]
   Genes: bin15_IDBA_re-assembly_contigs.fa_assembly.RAST.CDS.1167_mRNA and bin15_IDBA_re-assembly_contigs.fa_assembly.RAST.CDS.1167

3. Proton sodium antiport
   H+ [cytosol] + Na+ [extracellular space] ⇌ H+ [extracellular space] + Na+ [cytosol]
   Genes: bin15_IDBA_re-assembly_contigs.fa_assembly.RAST.CDS.628_mRNA and bin15_IDBA_re-assembly_contigs.fa_assembly.RAST.CDS.628

4. phosphate transport in/out via three Na+ symporter, EC 2.A.58.-.-
   Phosphate [extracellular space] + 3 Na+ [extracellular space] → Phosphate [cytosol] + 3 Na+ [cytosol]
   Genes: bin15_IDBA_re-assembly_contigs.fa_assembly.RAST.CDS.1229_mRNA and bin15_IDBA_re-assembly_contigs.fa_assembly.RAST.CDS.1229 and bin15_IDBA_re-assembly_contigs.fa_assembly.RAST.CDS.337_mRNA and bin15_IDBA_re-assembly_contigs.fa_assembly.RAST.CDS.337

5. iron (II) transport via diffusion (extracellular to periplasm)
   Fe2+ [cytosol] ⇌ Fe2+ [extracellular space]
   Genes: bin15_IDBA_re-assembly_contigs.fa_assembly.RAST.CDS.958_mRNA and bin15_IDBA_re-assembly_contigs.fa_assembly.RAST.CDS.958 and bin15_IDBA_re-assembly_contigs.fa_assembly.RAST.CDS.347_mRNA and bin15_IDBA_re-assembly_contigs.fa_assembly.RAST.CDS.347

6. pyruvate reversible transport via proton symport
   Pyruvate [extracellular space] + H+ [extracellular space] ⇌ Pyruvate [cytosol] + H+ [cytosol]

7. Ammonia transport via diffusion
   NH3 [extracellular space] ⇌ NH3 [cytosol]

8. acetate reversible transport via proton symport, EC 2.A.1.13.-
   Acetate [extracellular space] + H+ [extracellular space] ⇌ Acetate [cytosol] + H+ [cytosol]

9. ethanol transport via diffusion (extracellular to periplasm)
   Ethanol [cytosol] ⇌ Ethanol [extracellular space]

10. NADP transporter
   NADP [extracellular space] → NADP [cytosol]